One carbon pool by folate in Lachnospiraceae bacterium 2_1_46FAA
Subsystem of 742723.0 (lanl/friendlyNets), a genome-scale metabolic model of Lachnospiraceae bacterium 2_1_46FAA. It holds 9 reactions and 7 genes.
The model file names no subsystems; reactions are grouped by the subsystem or pathway that their identifiers have in BiGG, VMH, KEGG or MetaCyc, so a group may be only a fragment of its pathway.

reaction | equation | compartment | EC | gene rule | PMID
5-methyltetrahydrofolate:NADP+ oxidoreductase | NADP + 5-Methyltetrahydrofolate <-> NADPH + 5-10-Methylenetetrahydrofolate + H+ | cytosol | 1.5.1.20 | EGG84254.1 | -
5,10-methylenetetrahydrofolate:NADP+ oxidoreductase | NADP + 5-10-Methylenetetrahydrofolate <-> 5-10-Methenyltetrahydrofolate + NADPH | cytosol | 1.5.1.5 | EGG84835.1 | -
5,10-Methenyltetrahydrofolate 5-hydrolase(decyclizing) | H2O + 5-10-Methenyltetrahydrofolate <-> H+ + 10-Formyltetrahydrofolate | cytosol | 3.5.4.9 | EGG84835.1 | -
rxn03005 | N-Formyl-GAR + 2 H+ + Tetrahydrofolate <-> GAR + H2O + 5-10-Methenyltetrahydrofolate | cytosol | 2.1.2.2 | EGG81486.1 | -
S-Aminomethyldihydrolipoylprotein:(6S)-tetrahydrofolate aminomethyltransferase (ammonia-forming) | H2O + 5-10-Methenyltetrahydrofolate <-> H+ + 5-Formyltetrahydrofolate | cytosol | 2.1.2.10 | EGG81530.1 | -
5-Formyltetrahydrofolate cyclo-ligase (ADP-forming) | 5-Formyltetrahydrofolate + ATP -> ADP + Phosphate + 5-10-Methenyltetrahydrofolate | cytosol | 6.3.3.2 | EGG84903.1 | -
Formate:tetrahydrofolate ligase (ADP-forming) | ATP + Formate + Tetrahydrofolate -> ADP + Phosphate + 10-Formyltetrahydrofolate | cytosol | 6.3.4.3 | EGG84834.1 | -
5,6,7,8-Tetrahydrofolate:NADP+ oxidoreductase | NADP + Tetrahydrofolate <-> NADPH + H+ + Dihydrofolate | cytosol | 1.5.1.3 | EGG79721.1 | -
Dihydrofolate:NADP+ oxidoreductase | Dihydrofolate + NADP <-> Folate + NADPH + H+ | cytosol | 1.5.1.3 | EGG79721.1 | -